One subsystem of YL31 (AGStecher/OMM12-Resource), a genome-scale metabolic model of Flavonifractor plautii: 54 reactions and 5 genes.

- (R)-3-Hydroxybutanoyl-[acyl-carrier protein] => H2O + But-2-enoyl-[acyl-carrier protein] in the cytosol. (3R)-3-Hydroxybutanoyl-[acyl-carrier-protein] hydro-lyase (EC 4.2.1.59, 4.2.1.58, 4.2.1.60, 4.2.1.61), no gene assigned.
- (R)-3-Hydroxyacyl-[acyl-carrier protein] <=> H2O + But-2-enoyl-[acyl-carrier protein] in the cytosol. 3-hydroxyacyl-[acyl-carrier-protein] dehydratase (n-C4:0) (EC 4.2.1.59, 4.2.1.58, 4.2.1.60, 4.2.1.61), no gene assigned.
- D-3-Hydroxyhexanoyl-[acp] <=> H2O + (2E)-Hexenoyl-[acp] in the cytosol. (3R)-3-Hydroxybutanoyl-[acyl-carrier-protein] hydro-lyase (EC 2.3.1.85, 2.3.1.86), encoded by QQR05409_1 or QQR05412_1.
- H+ + NADPH + (2E)-Hexenoyl-[acp] => NADP + Hexanoyl-ACP in the cytosol. Hexanoyl-[acyl-carrier protein]:oxoacyl- and enoyl-reducing and thioester-hydrolysing) (EC 2.3.1.86, 2.3.1.85), encoded by QQR05409_1 or QQR05411_1.
- H+ + Hexanoyl-ACP + Malonyl-acyl-carrierprotein- => CO2 + 3-oxooctanoyl-acp + ACP in the cytosol. hexanoyl-[acyl-carrier protein]:malonyl-[acyl-carrier-protein] C-acyltransferase (decarboxylating) (EC 2.3.1.179, 2.3.1.41), encoded by QQR05408_1 or QQR05409_1 or QQR05412_1.
- NADP + (R)-3-Hydroxyoctanoyl-[acyl-carrier protein] <=> H+ + NADPH + 3-oxooctanoyl-acp in the cytosol. (3R)-3-Hydroxyoctanoyl-[acyl-carrier-protein]:NADP+ oxidoreductase (EC 2.3.1.85, 2.3.1.86), encoded by QQR05409_1 or QQR05412_1.
- R-3-hydroxypalmitoyl-acyl-carrierprotein- <=> H2O + (2E)-Hexadecenoyl-[acp] in the cytosol. (3R)-3-Hydroxypalmitoyl-[acyl-carrier-protein] hydro-lyase (EC 2.3.1.85, 2.3.1.86), encoded by QQR05409_1 or QQR05412_1.
- H+ + NADPH + (2E)-Hexadecenoyl-[acp] <=> NADP + Palmitoyl-ACP in the cytosol. trans hexadecenoyl-[acp] reductase (NADPH, B-specific) (EC 1.3.1.10, 1.3.1.104, 1.3.1.39), encoded by QQR05411_1.
- H+ + Malonyl-acyl-carrierprotein- + Palmitoyl-ACP => CO2 + ACP + 3-Oxooctadecanoyl-[acyl-carrier protein] in the cytosol. 3-oxoacyl-[acyl-carrier-protein] synthase (n-C18:0) (EC 2.3.1.179, 2.3.1.41), encoded by QQR05408_1.
- H+ + NADPH + 3-Oxooctadecanoyl-[acyl-carrier protein] <=> NADP + R-3-Hydroxyoctadecanoyl-acyl-carrierprotein- in the cytosol. 3-oxoacyl-[acyl-carrier-protein] reductase (n-C18:0) (EC 1.1.1.100), encoded by QQR05409_1.
- R-3-Hydroxyoctadecanoyl-acyl-carrierprotein- => H2O + trans-octadec-2-enoyl-[acyl-carrier protein] in the cytosol. 3-hydroxyacyl-[acyl-carrier-protein] dehydratase (n-C18:0) (EC 4.2.1.59, 4.2.1.58, 4.2.1.60, 4.2.1.61), no gene assigned.
- (R)-3-Hydroxyoctanoyl-[acyl-carrier protein] => H2O + (2E)-Octenoyl-[acp] in the cytosol. (3R)-3-Hydroxybutanoyl-[acyl-carrier-protein] hydro-lyase (EC 2.3.1.85, 2.3.1.86), encoded by QQR05409_1 or QQR05412_1.
- H+ + NADPH + (2E)-Octenoyl-[acp] => NADP + Octanoyl-ACP in the cytosol. Octanoyl-[acyl-carrier protein]:malonyl-CoA C-acyltransferase(decarboxylating, oxoacyl- and enoyl-reducing and thioester-hydrolysing) (EC 2.3.1.86, 2.3.1.85), encoded by QQR05409_1 or QQR05411_1.
- H+ + Octanoyl-ACP + Malonyl-acyl-carrierprotein- => CO2 + 3-oxodecanoyl-acp + ACP in the cytosol. Octanoyl-[acyl-carrier protein]:malonyl-[acyl-carrier-protein] C-acyltransferase (decarboxylating) (EC 2.3.1.179, 2.3.1.41), encoded by QQR05408_1 or QQR05409_1 or QQR05412_1.
- H+ + NADPH + 3-oxodecanoyl-acp => NADP + (R)-3-Hydroxydecanoyl-[acyl-carrier protein] in the cytosol. (3R)-3-Hydroxydecanoyl-[acyl-carrier-protein]:NADP+ oxidoreductase (EC 2.3.1.85, 2.3.1.86), encoded by QQR05409_1 or QQR05412_1.
- (R)-3-Hydroxydecanoyl-[acyl-carrier protein] <=> H2O + (2E)-Decenoyl-[acp] in the cytosol. (3R)-3-Hydroxybutanoyl-[acyl-carrier-protein] hydro-lyase (EC 2.3.1.85, 2.3.1.86), encoded by QQR05409_1 or QQR05412_1.
- H2O + Octanoyl-ACP => H+ + ACP + octanoate in the cytosol. fatty-acyl-ACP hydrolase (EC 3.1.2.14), no gene assigned.
- HMA <=> H2O + (2E)-Tetradecenoyl-[acp] in the cytosol. (3R)-3-Hydroxypalmitoyl-[acyl-carrier-protein] hydro-lyase (EC 2.3.1.85, 2.3.1.86), encoded by QQR05409_1 or QQR05412_1.
- NADP + R-3-hydroxypalmitoyl-acyl-carrierprotein- <=> H+ + NADPH + 3-oxohexadecanoyl-acp in the cytosol. (3R)-3-Hydroxypalmitoyl-[acyl-carrier-protein]:NADP+ oxidoreductase (EC 2.3.1.85, 2.3.1.86), encoded by QQR05409_1 or QQR05412_1.
- NADP + D-3-Hydroxyhexanoyl-[acp] <=> H+ + NADPH + 3-Oxohexanoyl-[acp] in the cytosol. (3R)-3-Hydroxyhexanoyl-[acyl-carrier-protein]:NADP+ oxidoreductase (EC 2.3.1.85, 2.3.1.86), encoded by QQR05409_1 or QQR05412_1.
- NADP + (R)-3-Hydroxybutanoyl-[acyl-carrier protein] <=> H+ + NADPH + Acetoacetyl-ACP in the cytosol. (3R)-3-Hydroxybutanoyl-[acyl-carrier protein]:NADP+ oxidoreductase (EC 2.3.1.85, 2.3.1.86), encoded by QQR05409_1 or QQR05412_1.
- NADP + D-3-Hydroxydodecanoyl-[acp] <=> H+ + NADPH + 3-oxododecanoyl-acp in the cytosol. (3R)-3-Hydroxydodecanoyl-[acyl-carrier-protein]:NADP+ oxidoreductase (EC 2.3.1.85, 2.3.1.86), encoded by QQR05409_1 or QQR05412_1.
- NADP + HMA <=> H+ + NADPH + 3-oxotetradecanoyl-acp in the cytosol. (3R)-3-Hydroxytetradecanoyl-[acyl-carrier-protein]:NADP+ oxidoreductase (EC 2.3.1.85, 2.3.1.86), encoded by QQR05409_1 or QQR05412_1.
- H+ + Myristoyl-ACP + Malonyl-acyl-carrierprotein- => CO2 + 3-oxohexadecanoyl-acp + ACP in the cytosol. Tetradecanoyl-[acyl-carrier protein]:malonyl-[acyl-carrier-protein] C-acyltransferase (decarboxylating) (EC 2.3.1.179, 2.3.1.41), encoded by QQR05408_1 or QQR05409_1 or QQR05412_1.
- H+ + Butyryl-ACP + Malonyl-acyl-carrierprotein- => CO2 + 3-Oxohexanoyl-[acp] + ACP in the cytosol. butyryl-[acyl-carrier protein]:malonyl-[acyl-carrier-protein] C-acyltransferase (decarboxylating) (EC 2.3.1.179, 2.3.1.41), encoded by QQR05408_1 or QQR05409_1 or QQR05412_1.
- H+ + Decanoyl-ACP + Malonyl-acyl-carrierprotein- => CO2 + 3-oxododecanoyl-acp + ACP in the cytosol. Decanoyl-[acyl-carrier protein]:malonyl-[acyl-carrier-protein] C-acyltransferase (decarboxylating) (EC 2.3.1.179, 2.3.1.41), encoded by QQR05408_1 or QQR05409_1 or QQR05412_1.
- H+ + NADPH + (2E)-Dodecenoyl-[acp] => NADP + Dodecanoyl-ACP in the cytosol. Dodecanoyl-[acyl-carrier protein]: malonyl-CoA C-acyltransferase(decarboxylating, oxoacyl- and enoyl-reducing and thioester-hydrolysing) (EC 2.3.1.86, 2.3.1.85), encoded by QQR05409_1 or QQR05411_1.
- H+ + Dodecanoyl-ACP + Malonyl-acyl-carrierprotein- => CO2 + 3-oxotetradecanoyl-acp + ACP in the cytosol. dodecanoyl-[acyl-carrier-protein]:malonyl-[acyl-carrier-protein] C-acyltransferase (decarboxylating) (EC 2.3.1.179, 2.3.1.41), encoded by QQR05408_1 or QQR05409_1 or QQR05412_1.
- H2O + Dodecanoyl-ACP => H+ + ACP + ddca in the cytosol. Dodecanoyl-[acyl-carrier-protein] hydrolase (EC 3.1.2.21), encoded by QQR06580_1.
- H+ + NADPH + trans-2,3-Dehydroacyl-[acyl-carrier protein] => NADP + Acyl-[acyl-carrier protein] in the cytosol. Acyl-[acyl-carrier protein]:NADP+ oxidoreductase (A-specific) (EC 1.3.1.10, 1.3.1.104, 1.3.1.39), encoded by QQR05411_1.
- R-3-hydroxypalmitoyl-acyl-carrierprotein- <=> H2O + 2-Hexadecenoyl-[acyl-carrier protein] in the cytosol. (3R)-3-Hydroxypalmitoyl-[acyl-carrier protein] hydro-lyase (EC 4.2.1.59, 4.2.1.58, 4.2.1.60, 4.2.1.61), no gene assigned.
- H+ + Malonyl-acyl-carrierprotein- + cis-dec-3-enoyl-[acyl-carrier protein] => CO2 + ACP + 3-oxo-cis-dodec-5-enoyl-[acyl-carrier protein] in the cytosol. 3-oxoacyl-[acyl-carrier-protein] synthase (n-C12:1) (EC 2.3.1.179, 2.3.1.41), encoded by QQR05408_1.
- H+ + NADPH + 3-oxo-cis-dodec-5-enoyl-[acyl-carrier protein] <=> NADP + (R)-3-hydroxy-cis-dodec-5-enoyl-[acyl-carrier protein] in the cytosol. 3-oxoacyl-[acyl-carrier-protein] reductase (n-C12:1) (EC 1.1.1.100), encoded by QQR05409_1.
- (R)-3-hydroxy-cis-dodec-5-enoyl-[acyl-carrier protein] => H2O + trans-3-cis-5-dodecenoyl-[acyl-carrier protein] in the cytosol. 3-hydroxyacyl-[acyl-carrier-protein] dehydratase (n-C12:1) (EC 4.2.1.59, 4.2.1.58, 4.2.1.60, 4.2.1.61), no gene assigned.
- H+ + Malonyl-acyl-carrierprotein- + cis-dodec-5-enoyl-[acyl-carrier protein] => CO2 + ACP + 3-oxo-cis-myristol-7-eoyl-[acyl-carrier protein] in the cytosol. 3-oxoacyl-[acyl-carrier-protein] synthase (n-C14:1) (EC 2.3.1.179, 2.3.1.41), encoded by QQR05408_1.
- H+ + NADPH + 3-oxo-cis-myristol-7-eoyl-[acyl-carrier protein] <=> NADP + (R)-3-hydroxy-cis-myristol-7-eoyl-[acyl-carrier protein] in the cytosol. 3-oxoacyl-[acyl-carrier-protein] reductase (n-C14:1) (EC 1.1.1.100), encoded by QQR05409_1.
- (R)-3-hydroxy-cis-myristol-7-eoyl-[acyl-carrier protein] => H2O + trans-3-cis-7-myristoleoyl-[acyl-carrier protein] in the cytosol. 3-hydroxyacyl-[acyl-carrier-protein] dehydratase (n-C14:1) (EC 4.2.1.59, 4.2.1.58, 4.2.1.60, 4.2.1.61), no gene assigned.
- H+ + Malonyl-acyl-carrierprotein- + Tetradecenoyl-ACP => CO2 + ACP + 3-oxo-cis-palm-9-eoyl-[acyl-carrier protein] in the cytosol. 3-oxoacyl-[acyl-carrier-protein] synthase (n-C16:1) (EC 2.3.1.179, 2.3.1.41), encoded by QQR05408_1.
- H+ + NADPH + 3-oxo-cis-palm-9-eoyl-[acyl-carrier protein] <=> NADP + (R)-3-hydroxy-cis-palm-9-eoyl-[acyl-carrier protein] in the cytosol. 3-oxoacyl-[acyl-carrier-protein] reductase (n-C16:1) (EC 1.1.1.100), encoded by QQR05409_1.
- (R)-3-hydroxy-cis-palm-9-eoyl-[acyl-carrier protein] => H2O + trans-3-cis-9-palmitoleoyl-[acyl-carrier protein] in the cytosol. 3-hydroxyacyl-[acyl-carrier-protein] dehydratase (n-C16:1) (EC 4.2.1.59, 4.2.1.58, 4.2.1.60, 4.2.1.61), no gene assigned.
- H+ + Malonyl-acyl-carrierprotein- + Hexadecenoyl-ACP => CO2 + ACP + 3-oxo-cis-vacc-11-enoyl-[acyl-carrier protein] in the cytosol. 3-oxoacyl-[acyl-carrier-protein] synthase (n-C18:1) (EC 2.3.1.179, 2.3.1.41), encoded by QQR05408_1.
- H+ + NADPH + 3-oxo-cis-vacc-11-enoyl-[acyl-carrier protein] <=> NADP + (R)-3-hydroxy-cis-vacc-11-enoyl-[acyl-carrier protein] in the cytosol. 3-oxoacyl-[acyl-carrier-protein] reductase (n-C18:1) (EC 1.1.1.100), encoded by QQR05409_1.
- (R)-3-hydroxy-cis-vacc-11-enoyl-[acyl-carrier protein] => H2O + trans-3-cis-11-vacceoyl-[acyl-carrier protein] in the cytosol. 3-hydroxyacyl-[acyl-carrier-protein] dehydratase (n-C18:1) (EC 4.2.1.59, 4.2.1.58, 4.2.1.60, 4.2.1.61), no gene assigned.
- H2O + Decanoyl-ACP => H+ + ACP + Decanoate in the cytosol. fatty-acyl-ACP hydrolase (EC 3.1.2.14), no gene assigned.
- H2O + Myristoyl-ACP => H+ + ACP + Myristic acid in the cytosol. fatty-acyl-ACP hydrolase (EC 3.1.2.14), no gene assigned.
- H2O + Octadecanoyl-ACP => H+ + ACP + ocdca in the cytosol. fatty-acyl-ACP hydrolase (EC 3.1.2.14), no gene assigned.
- 12 H+ + 8 NADPH + 4 Malonyl-acyl-carrierprotein- + Iso-C6:0 ACP => 4 H2O + 4 CO2 + 8 NADP + 4 ACP + Iso-C14:0 ACP in the cytosol. b-ketoacyl synthetase (Iso-C14:0) (EC 2.3.1.179, 2.3.1.41), encoded by QQR05408_1.
- 12 H+ + 8 NADPH + 4 Malonyl-acyl-carrierprotein- + Iso-C7:0 ACP => 4 H2O + 4 CO2 + 8 NADP + 4 ACP + iso-C15:0 ACP in the cytosol. b-ketoacyl synthetase (Iso-C15:0) (EC 2.3.1.179, 2.3.1.41), encoded by QQR05408_1.
- 15 H+ + 10 NADPH + 5 Malonyl-acyl-carrierprotein- + Fatty Acid (n-C5:0 ACP) => 5 H2O + 5 CO2 + 10 NADP + 5 ACP + pentadecanoyl-ACP (n-C15:0ACP) in the cytosol. b-ketoacyl synthetase (C15:0) (EC 2.3.1.179, 2.3.1.41), encoded by QQR05408_1.
- 15 H+ + 10 NADPH + 5 Malonyl-acyl-carrierprotein- + Iso-C6:0 ACP => 5 H2O + 5 CO2 + 10 NADP + 5 ACP + Iso-C16:0 ACP in the cytosol. b-ketoacyl synthetase (Iso-C16:0) (EC 2.3.1.179, 2.3.1.41), encoded by QQR05408_1.
- 18 H+ + 12 NADPH + 6 Malonyl-acyl-carrierprotein- + Fatty Acid (n-C5:0 ACP) => 6 H2O + 6 CO2 + 12 NADP + 6 ACP + heptadecanoyl-ACP (n-C17:0ACP) in the cytosol. b-ketoacyl synthetase (C17:0) (EC 2.3.1.179, 2.3.1.41), encoded by QQR05408_1.
- H+ + Malonyl-acyl-carrierprotein- => CO2 + Acetyl-ACP in the cytosol. MALONYL-ACPDECARBOX-RXN (EC 2.3.1.179, 2.3.1.41), encoded by QQR05408_1.
- H+ + Malonyl-acyl-carrierprotein- + Acetyl-ACP => CO2 + Acetoacetyl-ACP + ACP in the cytosol. Acyl-[acyl-carrier-protein]:malonyl-[acyl-carrier-protein] C-acyltransferase (decarboxylating) (EC 2.3.1.179, 2.3.1.41), encoded by QQR05408_1 or QQR05409_1 or QQR05412_1.
- H2O + Stearoyl-[acyl-carrier protein] => H+ + ACP + ocdca in the cytosol. RXN-9548 (EC 3.1.2.14), no gene assigned.

Genes: QQR05409_1, QQR05412_1, QQR05408_1, QQR05411_1, QQR06580_1

Subsystem: tetradecanoate biosynthesis (mitochondria)